Sulfur metabolism in Vibrio cholerae serotype O1 (strain MJ-1236)
Subsystem of Path2Models BMID000000140745, a genome-scale metabolic model of Vibrio cholerae serotype O1 (strain MJ-1236). It holds 13 reactions and 15 genes.
The model assigns no subsystems; reactions are grouped by the KEGG pathway of their KEGG reaction, so a group may be only a fragment of its pathway. Arrows are two-way because the pipeline did not curate directions.

- acetate + L-cysteine zwitterion ⇌ O-acetyl-L-serine zwitterion + hydrogen sulfide in the intracellular. O3-acetyl-L-serine:hydrogen-sulfide 2-amino-2-carboxyethyltransferase (EC 2.5.1.47, 2.5.1.49, 2.5.1.65, 4.2.99.8), encoded by VCD_001069 or VCD_003281 or VCD_003370.
- CoA + O-acetyl-L-serine zwitterion ⇌ acetyl-CoA(4-) + L-serine in the intracellular. acetyl-CoA:L-serine O-acetyltransferase (EC 2.3.1.30), encoded by VCD_001715 or VCD_003411 or VCD_003415.
- O-succinyl-L-homoserinate(1-) + hydrogen sulfide ⇌ homocysteine zwitterion + succinate(2-) in the intracellular. O4-succinyl-L-homoserine:hydrogen sulfide S-(3-amino-3-carboxypropyl)transferase (EC 2.5.1.-, 2.5.1.48, 4.2.99.9), encoded by VCD_001685.
- 3 H2O + 3 NADP(+) + hydrogen sulfide ⇌ 3 H(+) + 3 NADPH + HSO(3)(-) in the intracellular. hydrogen-sulfide:NADP+ oxidoreductase (EC 1.8.1.2, 1.8.2.2), encoded by VCD_001238 or VCD_001239.
- H(+) + thioredoxin disulfide + adenosine 3',5'-bisphosphate + HSO(3)(-) ⇌ thioredoxin + 3'-phosphoadenosine-5'-phosphosulfate in the intracellular. adenosine 3',5'-bisphosphate,sulfite:oxidized-thioredoxin oxidoreductase (3'-phosphoadenosine-5'-phosphosulfate -forming) (EC 1.8.4.8), encoded by VCD_001237.
- H(+) + 3'-phosphoadenosine-5'-phosphosulfate + ADP ⇌ adenosine 5'-phosphosulfate + ATP in the intracellular. ATP:adenylylsulfate 3'-phosphotransferase (EC 2.7.1.25), encoded by VCD_001805 or VCD_001645.
- H(+) + ATP + sulfate ⇌ diphosphate(3-) + adenosine 5'-phosphosulfate in the intracellular. ATP:sulfate adenylyltransferase (EC 2.7.7.4), encoded by VCD_001803 or VCD_001804.
- H2O + 3'-phosphoadenosine-5'-phosphosulfate ⇌ adenosine 5'-phosphosulfate + phosphate in the intracellular. 3'-Phospho-5'-adenylyl sulfate 3'-phosphohydrolase (EC 3.1.3.7), encoded by VCD_001645 or VCD_001805.
- H(+) + sulfate + ADP ⇌ adenosine 5'-phosphosulfate + phosphate in the intracellular. ADP:sulfate adenylyltransferase (EC 2.7.7.5), encoded by VCD_001803 or VCD_001804.
- H2O + adenosine 5'-phosphosulfate ⇌ 2 H(+) + AMP + sulfate in the intracellular. Adenylylsulfate sulfohydrolase (EC 3.6.2.1), encoded by VCD_001803 or VCD_001804.
- 8 H(+) + 3 reduced ferredoxin + HSO(3)(-) ⇌ 3 oxidized ferredoxin + 3 H2O + hydrogen sulfide in the intracellular. Hydrogen-sulfide:ferredoxin oxidoreductase (EC 1.8.7.1), encoded by VCD_001238 or VCD_001239.
- 3 H2O + hydrogen sulfide + an oxidized electron acceptor ⇌ 6 H(+) + AH2 + HSO(3)(-) in the intracellular. hydrogen-sulfide:acceptor oxidoreductase (EC 1.8.99.1), encoded by VCD_001238 or VCD_001239.
- CoA + O-succinyl-L-homoserinate(1-) ⇌ L-homoserine zwitterion + succinyl-CoA(5-) in the intracellular. Succinyl-CoA:L-homoserine O-succinyltransferase (EC 2.3.1.46), encoded by VCD_002765.